Pseudomonas_SEED_model (YongNie-PKU/GSMM-models): Pentose phosphate pathway
Organism: an organism or community that the file does not name
20 reactions and 25 genes.
The model file names no subsystems; reactions are grouped by the subsystem or pathway that their identifiers have in BiGG, VMH, KEGG or MetaCyc, so a group may be only a fragment of its pathway.

- NAD + beta-D-Glucose <-> NADH + H+ + Gluconolactone in the cytosol_0. beta-D-Glucose:NAD+ 1-oxoreductase (EC 1.1.1.118, 1.1.1.47), encoded by QKJ35124.1 or QKJ35124.1.
- NADP + beta-D-Glucose <-> NADPH + H+ + Gluconolactone in the cytosol_0. beta-D-Glucose:NADP+ 1-oxoreductase (EC 1.1.1.119, 1.1.1.47), encoded by QKJ35124.1 or QKJ35124.1.
- H2O + Gluconolactone -> H+ + GLCN in the cytosol_0. D-Glucono-1,5-lactone lactonohydrolase (EC 3.1.1.17), encoded by QKJ36581.1 or QKJ36450.1.
- GLCN -> H2O + 2-keto-3-deoxygluconate in the cytosol_0. D gluconate hydro lyase 2 dehydro 3 deoxy D gluconate forming (EC 4.2.1.140, 4.2.1.39), encoded by QKJ37911.1.
- ATP + GLCN <-> ADP + H+ + 6-Phospho-D-gluconate in the cytosol_0. ATP:D-Gluconate 6-phosphotransferase (EC 2.7.1.12), encoded by QKJ37347.1 or QKJ37347.1.
- 6-Phospho-D-gluconate -> H2O + 2-Keto-3-deoxy-6-phosphogluconate in the cytosol_0. 6 Phospho D gluconate hydro lyase2 dehydro 3 deoxy 6 phospho D gluconate forming (EC 4.2.1.12), encoded by QKJ37378.1.
- 2-Keto-3-deoxy-6-phosphogluconate <-> Pyruvate + Glyceraldehyde3-phosphate in the cytosol_0. 2 dehydro 3 deoxy D gluconate 6 phosphate D glyceraldehyde 3 phosphate lyase (EC 4.1.2.-, 4.1.2.14), encoded by QKJ37365.1 and QKJ37365.1.
- Glyceraldehyde3-phosphate + Sedoheptulose7-phosphate <-> D-fructose-6-phosphate + D-Erythrose4-phosphate in the cytosol_0. sedoheptulose 7 phosphate D glyceraldehyde 3 phosphate glyceronetransferase (EC 2.2.1.2), encoded by QKJ36725.1.
- Glyceraldehyde3-phosphate + Sedoheptulose7-phosphate <-> ribose-5-phosphate + D-Xylulose5-phosphate in the cytosol_0. Sedoheptulose 7 phosphate D glyceraldehyde 3 phosphate glycolaldehyde transferase (EC 2.2.1.1), encoded by QKJ33900.1.
- ATP + D-Ribose <-> ADP + H+ + ribose-5-phosphate in the cytosol_0. ATP:D-ribose 5-phosphotransferase (EC 2.7.1.15), encoded by QKJ36695.1.
- ATP + ribose-5-phosphate <-> AMP + H+ + PRPP in the cytosol_0. ATP D ribose 5 phosphate diphosphotransferase (EC 2.7.6.1), encoded by QKJ37743.1.
- Ribose 1-phosphate <-> ribose-5-phosphate in the cytosol_0. D-Ribose 1,5-phosphomutase (EC 5.4.2.2, 5.4.2.7), encoded by ENSB:5rOzLqYURqNcGlU.
- D-Ribulose5-phosphate <-> D-Xylulose5-phosphate in the cytosol_0. D-Ribulose-5-phosphate 3-epimerase (EC 5.1.3.1), encoded by QKJ34032.1 or QKJ37040.1 or QKJ36934.1 or QKJ33775.1.
- Phosphate + D-Xylulose5-phosphate -> H2O + Glyceraldehyde3-phosphate + Acetylphosphate in the cytosol_0. D Xylulose 5 phosphate D glyceraldehyde 3 phosphate lyase adding phosphate acetyl phosphate forming (EC 4.1.2.22, 4.1.2.9), encoded by QKJ35728.1.
- NADP + 6-Phospho-D-gluconate -> NADPH + CO2 + D-Ribulose5-phosphate in the cytosol_0. 6-Phospho-D-gluconate:NADP+ 2-oxidoreductase (decarboxylating) (EC 1.1.1.351, 1.1.1.44), encoded by QKJ36169.1.
- FAD + H+ + GLCN <-> 2-Dehydro-D-gluconate + FADH2 in the cytosol_0. D-Gluconate:(acceptor) 2-oxidoreductase (EC 1.1.99.3), encoded by ENSB:ZalT56d1cYDXE7b or ENSB:5GpuKcgJ9IJ9x2G or ENSB:bdhcsSvRmPtVAmK.
- ATP + Glycerate <-> ADP + H+ + 2-Phospho-D-glycerate in the cytosol_0. ATP R glycerate 2 phosphotransferase (EC 2.7.1.-, 2.7.1.165, 2.7.1.31), encoded by QKJ33611.1.
- ADP + H+ + deoxyribose-5-phosphate <-> ATP + Thyminose in the cytosol_0. Deoxyribokinase (EC 2.7.1.15), encoded by QKJ36695.1.
- NADP + beta-D-Glucose 6-phosphate <-> NADPH + H+ + 6-phospho-D-glucono-1-5-lactone in the cytosol_0. beta-D-Glucose-6-phosphate:NADP+ 1-oxoreductase (EC 1.1.1.49), encoded by QKJ36168.1 or QKJ37367.1.
- H2O + 6-phospho-D-glucono-1-5-lactone -> H+ + 6-Phospho-D-gluconate in the cytosol_0. 6-Phospho-D-glucono-1,5-lactone lactonohydrolase (EC 3.1.1.31), encoded by QKJ37366.1.